model (segrelab/GEM-atcc27126): Glycine, serine and threonine metabolism
Organism: an organism or community that the file does not name
25 reactions and 35 genes.
The model file names no subsystems; reactions are grouped by the subsystem or pathway that their identifiers have in BiGG, VMH, KEGG or MetaCyc, so a group may be only a fragment of its pathway.

1. ATP:L-aspartate 4-phosphotransferase (rxn00337_c0), EC 2.7.2.4
   ATP + L-Aspartate <=> ADP + 4-Phospho-L-aspartate  (cytosol)
   Genes: MASE_RS03120 and MASE_RS14490
   Rhea 23779; KEGG R00480; MetaNetX MNXR96085

2. L-Aspartate-4-semialdehyde:NADP+ oxidoreductase (phosphorylating) (rxn01643_c0), EC 1.2.1.11
   NADPH + H+ + 4-Phospho-L-aspartate => NADP + Phosphate + L-Aspartate4-semialdehyde  (cytosol)
   Genes: MASE_RS06110 and MASE_RS11655
   Rhea 24287; KEGG R02291; MetaNetX MNXR96039

3. L-Homoserine:NAD+ oxidoreductase (rxn01301_c0), EC 1.1.1.3
   NAD + L-Homoserine <=> NADH + H+ + L-Aspartate4-semialdehyde  (cytosol)
   Genes: MASE_RS14490
   Rhea 15760; KEGG R01773; MetaNetX MNXR100735

4. L-Homoserine:NADP+ oxidoreductase (rxn01302_c0), EC 1.1.1.3
   NADP + L-Homoserine <=> NADPH + H+ + L-Aspartate4-semialdehyde  (cytosol)
   Genes: MASE_RS14490
   Rhea 15763, 15764; KEGG R01775; MetaNetX MNXR100734

5. ATP:(R)-glycerate 3-phosphotransferase (rxn01102_c0), EC 2.7.1.31
   ATP + Glycerate => ADP + H+ + 3-Phosphoglycerate  (cytosol)
   Genes: MASE_RS15135
   Rhea 23519, 23517; KEGG R01514; MetaNetX MNXR100328, MNXR141891

6. 3-Phospho-D-glycerate:NAD+ 2-oxidoreductase (rxn01101_c0), EC 1.1.1.95
   NAD + 3-Phosphoglycerate <=> NADH + H+ + 3-Phosphonooxypyruvate  (cytosol)
   Genes: MASE_RS14895 and MASE_RS13925 and MASE_RS19525
   Rhea 12644; KEGG R01513; MetaNetX MNXR102527, MNXR132639

7. 3-Phosphoserine:2-oxoglutarate aminotransferase (rxn02914_c0), EC 2.6.1.52
   2-Oxoglutarate + phosphoserine <=> L-Glutamate + 3-Phosphonooxypyruvate  (cytosol)
   Genes: MASE_RS10125
   Rhea 14332; KEGG R04173; MetaNetX MNXR103225

8. Aminoacetone:oxygen oxidoreductase(deaminating)(flavin-containing) (rxn01833_c0), EC 1.4.3.21, 1.4.3.4
   H2O + O2 + Aminoacetone => NH3 + H2O2 + 2-Oxopropanal  (cytosol)
   Genes: MASE_RS12330
   Rhea 28189, 28187; KEGG R02529; MetaNetX MNXR95149

9. ATP:L-homoserine O-phosphotransferase (rxn01300_c0), EC 2.7.1.39
   ATP + L-Homoserine => ADP + H+ + O-Phospho-L-homoserine  (cytosol)
   Genes: MASE_RS14485
   Rhea 13988; KEGG R01771; MetaNetX MNXR100737

10. O-phospho-L-homoserine phosphate-lyase (adding water;L-threonine-forming) (rxn01069_c0), EC 4.2.3.1, 4.2.99.2
   H2O + O-Phospho-L-homoserine => Phosphate + L-Threonine  (cytosol)
   Genes: MASE_RS14480
   Rhea 10841, 10843; KEGG R01466; MetaNetX MNXR104846

11. L-threonine ammonia-lyase (2-oxobutanoate-forming) (rxn00737_c0), EC 4.3.1.19
   L-Threonine => NH3 + 2-Oxobutyrate  (cytosol)
   Genes: MASE_RS19340
   Rhea 22109, 22111; KEGG R00996; MetaNetX MNXR104714

12. L-Threonine:NAD+ oxidoreductase (rxn01068_c0), EC 1.1.1.103
   NAD + L-Threonine <=> NADH + H+ + L-2-Amino-acetoacetate  (cytosol)
   Genes: MASE_RS00320
   Rhea 13164, 13162; KEGG R01465; MetaNetX MNXR103402

13. O-phospho-L-serine phosphohydrolase (rxn00420_c0), EC 3.1.3.3
   H2O + phosphoserine => Phosphate + L-Serine  (cytosol)
   Genes: MASE_RS12440
   Rhea 21211, 21209; KEGG R00582; MetaNetX MNXR103260

14. L-serine ammonia-lyase (rxn00165_c0), EC 4.3.1.19, 4.3.1.17
   L-Serine => NH3 + Pyruvate  (cytosol)
   Genes: MASE_RS19340 or MASE_RS09505 or MASE_RS16000
   Rhea 19172, 19170; KEGG R00220; MetaNetX MNXR104339

15. L-Serine:pyruvate aminotransferase (rxn00422_c0), EC 2.6.1.51
   Pyruvate + L-Serine <=> L-Alanine + Hydroxypyruvate  (cytosol)
   Genes: MASE_RS09570 and MASE_RS07235
   Rhea 22855; KEGG R00585; MetaNetX MNXR104504

16. 5,10-Methylenetetrahydrofolate:glycine hydroxymethyltransferase (rxn00692_c0), EC 2.1.2.1
   H2O + Glycine + 5-10-Methylenetetrahydrofolate <=> L-Serine + Tetrahydrofolate  (cytosol)
   Genes: MASE_RS12410 and MASE_RS02225
   Rhea 15484; KEGG R00945; MetaNetX MNXR141852, MNXR139018

17. L-serine hydro-lyase [adding 1-C-(indol-3-yl)glycerol 3-phosphate; L-tryptophan and glyceraldehyde-3-phosphate-forming] (rxn01964_c0), EC 4.2.1.20
   L-Serine + Indoleglycerol phosphate => H2O + L-Tryptophan + Glyceraldehyde3-phosphate  (cytosol)
   Genes: MASE_RS06450 and MASE_RS06445
   Rhea 10533, 10535; KEGG R02722; MetaNetX MNXR104343

18. L-serine hydro-lyase (adding homocysteine; L-cystathionine-forming) (rxn15167_c0), EC 4.2.1.22
   L-Serine + Homocysteine => H2O + (2R)-2-azaniumyl-4-{[(2R)-2-azaniumyl-2-carboxylatoethyl]sulfanyl}butanoate  (cytosol)
   Genes: MASE_RS10350
   KEGG R01290

19. S-aminomethyldihydrolipoylprotein:(6S)-tetrahydrofolate aminomethyltransferase (ammonia-forming) (rxn09498_c0), EC 2.1.2.10
   Tetrahydrofolate + S-aminomethyldihydrolipoamide => NH3 + 5-10-Methylenetetrahydrofolate + Protein N6-(dihydrolipoyl)lysine  (cytosol)
   Genes: MASE_RS13795 and MASE_RS13800
   Rhea 16948; KEGG R04125; MetaNetX MNXR139249, MNXR142211

20. glycine:lipoylprotein oxidoreductase (decarboxylating and acceptor-aminomethylating) (rxn09499_c0), EC 1.4.4.2
   Glycine + H+ + Protein N6-(lipoyl)lysine => CO2 + S-aminomethyldihydrolipoamide  (cytosol)
   Genes: MASE_RS13790
   KEGG R03425; MetaNetX MNXR100067

21. choline dehydrogenase (rxn10770_c0), EC 1.1.1.1
   NAD + Choline <=> NADH + H+ + Betaine aldehyde  (cytosol)
   Genes: MASE_RS02430 or MASE_RS01350 or MASE_RS06555 or MASE_RS13395 or MASE_RS11855
   Rhea 33052, 33054; KEGG R08557; MetaNetX MNXR96697

22. p-cumic alcohol:NAD+ oxidoreductase (rxn01867_c0), EC 1.2.1.8
   H2O + NAD + Betaine aldehyde => NADH + 2 H+ + BET  (cytosol)
   Genes: MASE_RS13390
   Rhea 15308; KEGG R02565; MetaNetX MNXR96237

23. p-Cumic alcohol:NADP+ oxidoreductase (rxn01868_c0), EC 1.2.1.8
   H2O + NADP + Betaine aldehyde => NADPH + 2 H+ + BET  (cytosol)
   Genes: MASE_RS13390
   Rhea 30070; KEGG R02566; MetaNetX MNXR96238

24. Acetyl-CoA:glycine C-acetyltransferase (rxn00274_c0), EC 2.3.1.29
   Acetyl-CoA + Glycine => CoA + L-2-Amino-acetoacetate  (cytosol)
   Genes: MASE_RS00315
   Rhea 20739; KEGG R00371; MetaNetX MNXR100313

25. Glycine:2-oxoglutarate aminotransferase (rxn00275_c0), EC 2.6.1.4
   2-Oxoglutarate + Glycine => L-Glutamate + Glyoxalate  (cytosol)
   Genes: MASE_RS01650
   KEGG R00372

Genes: MASE_RS13390, MASE_RS19340, MASE_RS09505, MASE_RS16000, MASE_RS03120, MASE_RS14490, MASE_RS15135, MASE_RS12410, MASE_RS02225, MASE_RS12330, MASE_RS06110, MASE_RS11655, MASE_RS09570, MASE_RS07235, MASE_RS14485, MASE_RS12440, MASE_RS14480, MASE_RS13790, MASE_RS14895, MASE_RS13925, MASE_RS19525, MASE_RS13795, MASE_RS13800, MASE_RS00320, MASE_RS02430, MASE_RS01350, MASE_RS06555, MASE_RS13395, MASE_RS11855, MASE_RS06450, MASE_RS06445, MASE_RS00315, MASE_RS10125, MASE_RS01650, MASE_RS10350